AGORA2 Streptococcus agalactiae GB00557: Folate metabolism
Organism: Streptococcus agalactiae GB00557
29 reactions and 28 genes.

1. 4-amino-4-deoxychorismate synthase, EC 2.6.1.85
   chorismate + L-glutamine -> 4-amino-4-deoxychorismate + L-glutamate  (cytosol)
   Genes: 1154920.3.1748_21.peg or 1154920.3.460_22.peg

2. 4-aminobenzoate synthase, EC 4.1.3.38
   4-amino-4-deoxychorismate -> 4-Aminobenzoate + proton + Pyruvate  (cytosol)
   Genes: 1154920.3.460_22.peg

3. dihydropteroate synthase, EC 2.5.1.15
   2-Amino-4-hydroxy-6-hydroxymethyl-7,8-dihydropteridine + 4-Aminobenzoate -> Dihydropteroate + Water  (cytosol)
   Genes: (SAG0329_RS119605 or folP) or aroA

4. dihydrofolate synthase, EC 6.3.2.12
   ATP + Dihydropteroate + L-glutamate -> ADP + 7,8-Dihydrofolate + proton + hydrogenphosphate  (cytosol)
   Genes: 1154920.3.197_11_19.peg

5. dihydrofolate reductase, EC 1.5.1.3
   7,8-Dihydrofolate + Nicotinamide adenine dinucleotide phosphate <-> Folate + Nicotinamide adenine dinucleotide phosphate - reduced  (cytosol)
   Genes: SAG0329_RS114385 or QOR44_RS08795 or QOR44_RS06445

6. Dihydrofolate Reductase, EC 1.5.1.3
   7,8-Dihydrofolate + proton + Nicotinamide adenine dinucleotide phosphate - reduced <-> Nicotinamide adenine dinucleotide phosphate + 5,6,7,8-Tetrahydrofolate  (cytosol)
   Genes: 1154920.3.1292_12.peg

7. 5-Formyltetrahydrofolate:L-glutamate N-formiminotransferase
   5-formyltetrahydrofolate(2-) + L-glutamate <-> proton + N-Formyl-L-glutamate + 5,6,7,8-Tetrahydrofolate  (cytosol)
   Genes: fmt or SAG0329_RS115165

8. TetrahydrofolateL-glutamate gamma-ligase (ADP-forming), EC 6.3.2.17
   ATP + L-glutamate + 5,6,7,8-Tetrahydrofolate -> ADP + proton + hydrogenphosphate + Tetrahydrofolyl-[Glu](2)  (cytosol)
   Genes: 1154920.3.197_11_19.peg

9. Formate-Tetrahydrofolate Ligase, EC 6.3.2.17
   ATP + Formate + 5,6,7,8-Tetrahydrofolate -> 10-Formyltetrahydrofolate + ADP + hydrogenphosphate  (cytosol)
   Genes: SAG0329_RS119885 or WP_000845311.1

10. Folylpolyglutamate Synthetase (10Fthf), EC 6.3.2.17
   10-Formyltetrahydrofolate + ATP + 4 L-glutamate -> 10-formyltetrahydrofolate-[Glu](5) + ADP + 3 Water + proton + hydrogenphosphate  (cytosol)
   Genes: SAG0329_RS119595 and (SAG0329_RS119595 or WP_000222111.1)

11. Methenyltetrahydrofolate Cyclohydrolase, EC 3.5.4.9
   Water + 5,10-Methenyltetrahydrofolate <-> 10-Formyltetrahydrofolate + proton  (cytosol)
   Genes: (SAG0329_RS119885 or WP_000845311.1) or (SAG0329_RS112060 and SAG0329_RS112060)

12. Glutamate formiminotransferase (EC 2.1.2.5) @ Glutamate formyltransferase
   5-Formiminotetrahydrofolate + L-glutamate <-> N-Formimidoyl-L-glutamate + proton + 5,6,7,8-Tetrahydrofolate  (cytosol)
   Genes: SAG0329_RS115165 or fmt

13. Glycine Cleavage System, EC 2.1.2.10
   Glycine + Nicotinamide adenine dinucleotide + 5,6,7,8-Tetrahydrofolate -> Carbon dioxide + 5,10-Methylenetetrahydrofolate + Nicotinamide adenine dinucleotide - reduced + Ammonium  (cytosol)
   Genes: WP_000685108.1 or SAG0329_RS114560

14. methylenetetrahydrofolate reductase NADPH2, EC 1.5.1.20
   5-Methyltetrahydrofolate + Nicotinamide adenine dinucleotide phosphate <-> 2 proton + 5,10-Methylenetetrahydrofolate + Nicotinamide adenine dinucleotide phosphate - reduced  (cytosol)
   Genes: SAG0329_RS119280

15. Methylenetetrahydrofolate Dehydrogenase (NADP), EC 1.5.1.5
   5,10-Methylenetetrahydrofolate + Nicotinamide adenine dinucleotide phosphate <-> 5,10-Methenyltetrahydrofolate + Nicotinamide adenine dinucleotide phosphate - reduced  (cytosol)
   Genes: SAG0329_RS112060 and SAG0329_RS112060

16. aminomethyltransferase
   5-formyltetrahydrofolate(2-) + proton <-> Water + 5,10-Methenyltetrahydrofolate  (cytosol)
   Genes: WP_000685108.1 or SAG0329_RS114560

17. rxn03005
   N2-Formyl-N1-(5-phospho-D-ribosyl)glycinamide + 2 proton + 5,6,7,8-Tetrahydrofolate <-> N1-(5-Phospho-D-ribosyl)glycinamide + Water + 5,10-Methenyltetrahydrofolate  (cytosol)
   Genes: WP_000685108.1 or SAG0329_RS114560

18. dihydropteroate synthase, EC 2.5.1.15
   2-Amino-4-hydroxy-6-hydroxymethyl-7,8-dihydropteridine diphosphate + 4-Aminobenzoate -> Dihydropteroate + Diphosphate  (cytosol)
   Genes: 1154920.3.195.peg

19. alkaline phosphatase (Dihydroneopterin), EC 3.1.3.1
   7,8-dihydroneopterin 3-triphosphate(4-) + 3 Water -> Dihydroneopterin + 2 proton + 3 hydrogenphosphate  (cytosol)
   Genes: WP_000721266.1

20. dihydroneopterin aldolase, EC 4.1.2.25
   Dihydroneopterin -> 2-Amino-4-hydroxy-6-hydroxymethyl-7,8-dihydropteridine + glycolaldehyde  (cytosol)
   Genes: 1154920.3.194_7.peg

21. 2-amino-4-hydroxy-6-hydroxymethyldihydropteridine diphosphokinase, EC 2.7.6.3
   2-Amino-4-hydroxy-6-hydroxymethyl-7,8-dihydropteridine + ATP -> 2-Amino-4-hydroxy-6-hydroxymethyl-7,8-dihydropteridine diphosphate + AMP + proton  (cytosol)
   Genes: 1154920.3.193.peg

22. Meso-diaminopimelate D-dehydrogenase, EC 1.4.1.16
   meso-2,6-Diaminoheptanedioate + Water + Nicotinamide adenine dinucleotide phosphate <-> proton + L-2-Amino-6-oxopimelate + Nicotinamide adenine dinucleotide phosphate - reduced + Ammonium  (cytosol)
   Genes: WP_000200442.1

23. Dihydroneopterin triphosphate pyrophosphatase, EC 3.6.1.-
   7,8-dihydroneopterin 3-triphosphate(4-) + Water -> Dihydroneopterin monophosphate + proton + Diphosphate  (cytosol)

24. Dihydroneopterin monophosphate dephosphorylase, EC 3.6.1.-
   Dihydroneopterin monophosphate + Water -> Dihydroneopterin + hydrogenphosphate  (cytosol)

25. 5-Formethyltetrahydrofolate Cyclo-Ligase, EC 6.3.3.2
   5-formyltetrahydrofolate(2-) + ATP -> ADP + 5,10-Methenyltetrahydrofolate + hydrogenphosphate  (cytosol)
   Genes: SAG0329_RS117045 or WP_000412418.1

26. GTP 7, 8-8, 9-Dihydrolase, EC 3.5.4.16
   GTP + Water -> Formamidopyrimidine nucleoside triphosphate  (cytosol)
   Genes: SAG0329_RS119600

27. Formamidopyrimidine Nucleoside Triphosphate 7, 8-8, 9-Dihydrolase, EC 3.5.4.16
   Formamidopyrimidine nucleoside triphosphate + Water -> 2,5-Diaminopyrimidine nucleoside triphosphate + Formate + proton  (cytosol)
   Genes: SAG0329_RS119600

28. GTP 7, 8-8, 9-Dihydrolase, EC 3.5.4.16
   2,5-Diaminopyrimidine nucleoside triphosphate -> 2,5-Diamino-6-(5-triphosphoryl-3,4-trihydroxy-2-oxopentyl)- amino-4-oxopyrimidine  (cytosol)
   Genes: SAG0329_RS119600

29. 2-Amino-4-Hydroxy-6- (Erythro-1, 2, 3-Trihydroxypropyl) Dihydropteridine Triphosphate 7, 8-8, 9-Dihydrolase, EC 3.5.4.16
   7,8-dihydroneopterin 3-triphosphate(4-) + Water -> 2,5-Diamino-6-(5-triphosphoryl-3,4-trihydroxy-2-oxopentyl)- amino-4-oxopyrimidine  (cytosol)
   Genes: SAG0329_RS119600